Cardiolipin Biosynthesis CL(14:0/22:5(7Z,10Z,13Z,16Z,19Z)/22:5(7Z,10Z,13Z,16Z,19Z)/20:5(5Z,8Z,11Z,14Z,17Z)) (PW223007)

Organism: Homo sapiens
Category: Metabolic

Description
Cardiolipin (CL) is an important component of the inner mitochondrial membrane where it constitutes about 20% of the total lipid composition. It is essential for the optimal function of numerous enzymes that are involved in mitochondrial energy metabolism (Wikipedia). Cardiolipin biosynthesis occurs mainly in the mitochondria, but there also exists an alternative synthesis route for CDP-diacylglycerol that takes place in the endoplasmic reticulum. This second route may supplement this pathway. All membrane-localized enzymes are coloured dark green in the image. First, dihydroxyacetone phosphate (or glycerone phosphate) from glycolysis is used by the cytosolic enzyme glycerol-3-phosphate dehydrogenase [NAD(+)] to synthesize sn-glycerol 3-phosphate. Second, the mitochondrial outer membrane enzyme glycerol-3-phosphate acyltransferase esterifies an acyl-group to the sn-1 position of sn-glycerol 3-phosphate to form 1-acyl-sn-glycerol 3-phosphate (lysophosphatidic acid or LPA). Third, the enzyme 1-acyl-sn-glycerol-3-phosphate acyltransferase converts LPA into phosphatidic acid (PA or 1,2-diacyl-sn-glycerol 3-phosphate) by esterifying an acyl-group to the sn-2 position of the glycerol backbone. PA is then transferred to the inner mitochondrial membrane to continue cardiolipin synthesis. Fourth, magnesium-dependent phosphatidate cytidylyltransferase catalyzes the conversion of PA into CDP-diacylglycerol. Fifth, CDP-diacylglycerol--glycerol-3-phosphate 3-phosphatidyltransferase synthesizes phosphatidylglycerophosphate (PGP). Sixth, phosphatidylglycerophosphatase and protein-tyrosine phosphatase dephosphorylates PGP to form phosphatidylglycerol (PG). Last, cardiolipin synthase catalyzes the synthesis of cardiolipin by transferring a phosphatidyl group from a second CDP-diacylglycerol to PG. It requires a divalent metal cation cofactor.

Reactions among these elements
1. Dihydroxyacetone phosphate + NADH => Glycerol 3-phosphate + NAD; catalysed by Glycerol-3-phosphate dehydrogenase [NAD(+)], cytoplasmic (GPD1)
2. CDP-DG(14:0/18:1(9Z)) + Glycerol 3-phosphate => PGP(14:0/18:1(9Z)) + Cytidine monophosphate; catalysed by CDP-diacylglycerol--glycerol-3-phosphate 3-phosphatidyltransferase, mitochondrial
3. Tetradecanoyl-CoA  + Glycerol 3-phosphate => Coenzyme A + LysoPA(14:0/0:0); catalysed by Glycerol-3-phosphate acyltransferase (GPAM), glycerol-3-phosphate acyltransferase
4. LysoPA(14:0/0:0) + Oleoyl-CoA => Coenzyme A + PA(14:0/18:1(9Z)); catalysed by 1-Acyl-sn-glycerol-3-phosphate acyltransferase epsilon

Proteins
Glycerol-3-phosphate dehydrogenase [NAD(+)], cytoplasmic (GPD1, P21695); 1-Acyl-sn-glycerol-3-phosphate acyltransferase epsilon (AGPAT5, Q9NUQ2); Phosphatidate cytidylyltransferase 2 (CDS2, O95674); CDP-diacylglycerol--glycerol-3-phosphate 3-phosphatidyltransferase, mitochondrial (PGS1, Q32NB8); Phosphatidylglycerophosphatase and protein-tyrosine phosphatase 1 (PTPMT1, Q8WUK0); Cardiolipin synthase (CRLS1, Q9UJA2); Glycerol-3-phosphate acyltransferase

Genes in the diagram
GPAM

Metabolites
CDP-DG(14:0/18:1(9Z)); Coenzyme A; Cytidine monophosphate; Cytidine triphosphate; Dihydroxyacetone phosphate; Glycerol 3-phosphate; Hydrogen Ion; LysoPA(14:0/0:0); NAD; NADH; Oleoyl-CoA; PA(14:0/18:1(9Z)); PG(16:0/16:0); PGP(14:0/18:1(9Z)); Phosphate; Pyrophosphate; Tetradecanoyl-CoA ; Water

References
PMID 16678169, PMID 21173190, PMID 22409430, PMID 18238778, PMID 16460752